5'-deoxyadenosine degradation I in Phenylobacterium zucineum
Subsystem of Phenylobacterium-zucineum (paromita98/RECONSTRUCTION-OF-GENOME-SCALE-METABOLIC-MODEL), a genome-scale metabolic model of Phenylobacterium zucineum. It holds 5 reactions.

1. S-methyl-5'-thioadenosine:phosphate S-methyl-5-thio-alpha-D-ribosyl-transferase (rxn01022_c0), EC 2.4.2.28
   Phosphate + 5-Methylthioadenosine ⇌ Adenine + methylthioribose-1-phosphate  (cytosol)

2. 5-Methylthio-5-deoxy-D-ribose-1-phosphate ketol-isomerase (rxn03057_c0), EC 5.3.1.23
   methylthioribose-1-phosphate ⇌ methylthioribulose-1-phosphate  (cytosol)

3. 5-deoxyadenosine phosphorylase (rxn39250_c0), EC 2.4.2.28
   Phosphate + 5'-Deoxyadenosine → Adenine + 5-Deoxyribose-1-phosphate  (cytosol)

4. S-methyl-5-thioribose-1-phosphate isomerase (rxn39251_c0), EC 5.3.1.23
   5-Deoxyribose-1-phosphate ⇌ 5-deoxy-D-ribulose-1-phosphate-c0  (cytosol)

5. 5-deoxyribulose-1-phosphate aldolase (rxn39252_c0), EC 4.1.2.62
   5-deoxy-D-ribulose-1-phosphate-c0 ⇌ Acetaldehyde + Glycerone-phosphate  (cytosol)